# 2-Oxocarboxylic acid metabolism - Shewanella baltica OS185
KEGG pathway sbm01210
Organism: Shewanella baltica OS185 (Prokaryotes > Bacteria > other Gammaproteobacteria > Shewanella)
The steps and any description are KEGG's general ones. This genome's genes are matched to them by orthology.
Class: Pathway map

2-Oxocarboxylic acids, also called 2-oxo acids and alpha-keto acids, are the most elementary set of metabolites that includes pyruvate (2-oxopropanoate), 2-oxobutanoate, oxaloacetate (2-oxosuccinate) and 2-oxoglutarate. This diagram illustrates the architecture of chain extension and modification reaction modules for 2-oxocarboxylic acids. The chain extension module RM001 is a tricarboxylic pathway where acetyl-CoA derived carbon is used to extend the chain length by one. The chain modification modules RM002 (including RM032) and RM033, together with a reductive amination step (RC00006 or RC00036), generate basic and branched-chain amino acids, respectively. The modification module RM030 is used in the biosynthesis of glucosinolates, a class of plant secondary metabolites, for conversion to oxime followed by addition of thio-glucose moiety. Furthermore, the chain extension from 2-oxoadipate to 2-oxosuberate is followed by coenzyme B biosynthesis in methonogenic archaea.

## Valine/isoleucine biosynthesis, pyruvate => valine / 2-oxobutanoate => isoleucine (module M00019, complete in this genome)
(1) Pyruvate => (S)-2-Acetolactate. (S)-2-Acetolactate + CO2 <=> 2 Pyruvate (R00226, EC 2.2.1.6). Catalysed by acetolactate synthase I/II/III large subunit: Shew185_2374, Shew185_4009; acetolactate synthase I/III small subunit: Shew185_2375; acetolactate synthase II small subunit: Shew185_4008.
(2) (S)-2-Acetolactate <=> 3-Hydroxy-3-methyl-2-oxobutanoic acid (R05071, EC 1.1.1.86). Catalysed by ketol-acid reductoisomerase: Shew185_4010.
(3) 3-Hydroxy-3-methyl-2-oxobutanoic acid => (R)-2,3-Dihydroxy-3-methylbutanoate. (R)-2,3-Dihydroxy-3-methylbutanoate + NADP+ <=> 3-Hydroxy-3-methyl-2-oxobutanoic acid + NADPH + H+ (R04440, EC 1.1.1.86). Catalysed by ketol-acid reductoisomerase: Shew185_4010.
- Alternative to steps 2-3: (S)-2-Acetolactate => (R)-2,3-Dihydroxy-3-methylbutanoate. (R)-2,3-Dihydroxy-3-methylbutanoate + NADP+ <=> (S)-2-Acetolactate + NADPH + H+ (R04439, EC 1.1.1.86). Catalysed by ketol-acid reductoisomerase: Shew185_4010.
(4) (R)-2,3-Dihydroxy-3-methylbutanoate => 3-Methyl-2-oxobutanoic acid. (R)-2,3-Dihydroxy-3-methylbutanoate <=> 3-Methyl-2-oxobutanoic acid + H2O (R04441, EC 4.2.1.9). Catalysed by dihydroxy-acid dehydratase: Shew185_4007.
(5) 3-Methyl-2-oxobutanoic acid <=> L-Valine. L-Valine + 2-Oxoglutarate <=> 3-Methyl-2-oxobutanoic acid + L-Glutamate (R01214, EC 2.6.1.42). Catalysed by branched-chain amino acid aminotransferase: Shew185_4027.
(6) New starting compound: 2-Oxobutanoate => (S)-2-Aceto-2-hydroxybutanoate. Pyruvate + 2-Oxobutanoate <=> (S)-2-Aceto-2-hydroxybutanoate + CO2 (R08648, EC 2.2.1.6). Catalysed by acetolactate synthase I/II/III large subunit: Shew185_2374, Shew185_4009; acetolactate synthase I/III small subunit: Shew185_2375; acetolactate synthase II small subunit: Shew185_4008.
(7) (S)-2-Aceto-2-hydroxybutanoate <=> (R)-3-Hydroxy-3-methyl-2-oxopentanoate (R05069, EC 1.1.1.86). Catalysed by ketol-acid reductoisomerase: Shew185_4010.
(8) (R)-3-Hydroxy-3-methyl-2-oxopentanoate => (R)-2,3-Dihydroxy-3-methylpentanoate. (R)-2,3-Dihydroxy-3-methylpentanoate + NADP+ <=> (R)-3-Hydroxy-3-methyl-2-oxopentanoate + NADPH + H+ (R05068, EC 1.1.1.86). Catalysed by ketol-acid reductoisomerase: Shew185_4010.
(9) (R)-2,3-Dihydroxy-3-methylpentanoate => (S)-3-Methyl-2-oxopentanoic acid. (R)-2,3-Dihydroxy-3-methylpentanoate <=> (S)-3-Methyl-2-oxopentanoic acid + H2O (R05070, EC 4.2.1.9). Catalysed by dihydroxy-acid dehydratase: Shew185_4007.
(10) (S)-3-Methyl-2-oxopentanoic acid <=> L-Isoleucine. L-Isoleucine + 2-Oxoglutarate <=> (S)-3-Methyl-2-oxopentanoic acid + L-Glutamate (R02199, EC 2.6.1.42). Catalysed by branched-chain amino acid aminotransferase: Shew185_4027.

## Citrate cycle, first carbon oxidation, oxaloacetate => 2-oxoglutarate (module M00010, complete in this genome)
(1) Oxaloacetate + Acetyl-CoA => Citrate. Citrate + CoA <=> Acetyl-CoA + H2O + Oxaloacetate (R00351, EC 2.3.3.1, 2.3.3.5). Catalysed by citrate synthase: Shew185_2513; 2-methylcitrate synthase: Shew185_4022.
(2) Citrate => Isocitrate. Citrate <=> cis-Aconitate + H2O (R01325, EC 4.2.1.3). Catalysed by aconitate hydratase 2 / 2-methylisocitrate dehydratase: Shew185_3925. Then: Isocitrate <=> cis-Aconitate + H2O (R01900, EC 4.2.1.3). Catalysed by aconitate hydratase 2 / 2-methylisocitrate dehydratase: Shew185_3925. Alternatively: Citrate <=> Isocitrate (R01324, EC 4.2.1.3). Catalysed by aconitate hydratase 2 / 2-methylisocitrate dehydratase: Shew185_3925.
(3) Isocitrate => 2-Oxoglutarate. Isocitrate + NADP+ <=> Oxalosuccinate + NADPH + H+ (R01899, EC 1.1.1.42). Catalysed by isocitrate dehydrogenase: Shew185_2468. Then: Oxalosuccinate <=> 2-Oxoglutarate + CO2 (R00268, EC 1.1.1.42). Catalysed by isocitrate dehydrogenase: Shew185_2468. Alternatively: Isocitrate + NADP+ <=> 2-Oxoglutarate + CO2 + NADPH + H+ (R00267, EC 1.1.1.42). Catalysed by isocitrate dehydrogenase: Shew185_2468. Alternatively: Isocitrate + NAD+ <=> 2-Oxoglutarate + CO2 + NADH + H+ (R00709, EC 1.1.1.41). Catalysed by isocitrate dehydrogenase (NAD+): Shew185_1354.

## Leucine biosynthesis, 2-oxoisovalerate => 2-oxoisocaproate (module M00432, complete in this genome)
(1) 3-Methyl-2-oxobutanoic acid + Acetyl-CoA => alpha-Isopropylmalate. alpha-Isopropylmalate + CoA <=> Acetyl-CoA + 3-Methyl-2-oxobutanoic acid + H2O (R01213, EC 2.3.3.13). Catalysed by 2-isopropylmalate synthase: Shew185_0385.
(2) alpha-Isopropylmalate => (2R,3S)-3-Isopropylmalate. alpha-Isopropylmalate <=> 2-Isopropylmaleate + H2O (R03968, EC 4.2.1.33). Catalysed by 3-isopropylmalate/(R)-2-methylmalate dehydratase large subunit: Shew185_0387; 3-isopropylmalate/(R)-2-methylmalate dehydratase small subunit: Shew185_0388. Then: (2R,3S)-3-Isopropylmalate <=> 2-Isopropylmaleate + H2O (R04001, EC 4.2.1.33). Catalysed by 3-isopropylmalate/(R)-2-methylmalate dehydratase large subunit: Shew185_0387; 3-isopropylmalate/(R)-2-methylmalate dehydratase small subunit: Shew185_0388.
(3) (2R,3S)-3-Isopropylmalate => 4-Methyl-2-oxopentanoate. (2R,3S)-3-Isopropylmalate + NAD+ <=> (2S)-2-Isopropyl-3-oxosuccinate + NADH + H+ (R04426, EC 1.1.1.85). Catalysed by 3-isopropylmalate dehydrogenase: Shew185_0386. Then: 4-Methyl-2-oxopentanoate + CO2 <=> (2S)-2-Isopropyl-3-oxosuccinate (R01652). Non-enzymatic.

## Ornithine biosynthesis, glutamate => ornithine (module M00028, partly present)
(1) L-Glutamate => N-Acetyl-L-glutamate. Acetyl-CoA + L-Glutamate <=> CoA + N-Acetyl-L-glutamate (R00259, EC 2.3.1.1). Catalysed by amino-acid N-acetyltransferase: Shew185_0379.
(2) N-Acetyl-L-glutamate => N-Acetyl-L-glutamate 5-phosphate. ATP + N-Acetyl-L-glutamate <=> ADP + N-Acetyl-L-glutamate 5-phosphate (R02649, EC 2.7.2.8). Catalysed by acetylglutamate kinase: Shew185_4094.
(3) N-Acetyl-L-glutamate 5-phosphate => N-Acetyl-L-glutamate 5-semialdehyde. N-Acetyl-L-glutamate 5-semialdehyde + Orthophosphate + NADP+ <=> N-Acetyl-L-glutamate 5-phosphate + NADPH + H+ (R03443, EC 1.2.1.38). Catalysed by N-acetyl-gamma-glutamyl-phosphate reductase: Shew185_4095.
(4) N-Acetyl-L-glutamate 5-semialdehyde => N-Acetylornithine. N-Acetylornithine + 2-Oxoglutarate <=> N-Acetyl-L-glutamate 5-semialdehyde + L-Glutamate (R02283, EC 2.6.1.11). Catalysed by acetylornithine/N-succinyldiaminopimelate aminotransferase: Shew185_3754.
(5) N-Acetylornithine => L-Ornithine. Reaction R00669 or R02282. No gene is listed for this step.

## Isoleucine biosynthesis, pyruvate => 2-oxobutanoate (module M00535, partly present)
(1) Pyruvate => (R)-2-Methylmalate. Reaction R07399. No gene is listed for this step.
(2) (R)-2-Methylmalate => 2-Methylmaleate. (R)-2-Methylmalate <=> 2-Methylmaleate + H2O (R03896, EC 4.2.1.35). Catalysed by 3-isopropylmalate/(R)-2-methylmalate dehydratase large subunit: Shew185_0387; 3-isopropylmalate/(R)-2-methylmalate dehydratase small subunit: Shew185_0388.
(3) 2-Methylmaleate => D-erythro-3-Methylmalate. 2-Methylmaleate + H2O <=> D-erythro-3-Methylmalate (R03898, EC 4.2.1.35). Catalysed by 3-isopropylmalate/(R)-2-methylmalate dehydratase large subunit: Shew185_0387; 3-isopropylmalate/(R)-2-methylmalate dehydratase small subunit: Shew185_0388.
(4) D-erythro-3-Methylmalate => 2-Oxobutanoate. 2-Oxobutanoate + CO2 + NADH + H+ <=> D-erythro-3-Methylmalate + NAD+ (R00994, EC 1.1.1.85). Catalysed by 3-isopropylmalate dehydrogenase: Shew185_0386.

## Further reactions
- L-Aspartate => 4-Phospho-L-aspartate. ATP + L-Aspartate <=> ADP + 4-Phospho-L-aspartate (R00480, EC 2.7.2.4). Catalysed by aspartate kinase: Shew185_3123, Shew185_3717.
- 4-Phospho-L-aspartate => L-Aspartate 4-semialdehyde. L-Aspartate 4-semialdehyde + Orthophosphate + NADP+ <=> 4-Phospho-L-aspartate + NADPH + H+ (R02291, EC 1.2.1.11). Catalysed by aspartate-semialdehyde dehydrogenase: Shew185_2761.
- 2-Oxoglutarate <=> L-Glutamate. L-Alanine + 2-Oxoglutarate <=> Pyruvate + L-Glutamate (R00258, EC 2.6.1.2). Catalysed by alanine-synthesizing transaminase: Shew185_2136.
- Links 2-Oxoglutarate + L-Phenylalanine and L-Glutamate + Phenylpyruvate. L-Phenylalanine + 2-Oxoglutarate <=> Phenylpyruvate + L-Glutamate (R00694, EC 2.6.1.1). Catalysed by aspartate aminotransferase: Shew185_2282.
- Links 2-Oxoglutarate + L-Tyrosine and L-Glutamate + 3-(4-Hydroxyphenyl)pyruvate. L-Tyrosine + 2-Oxoglutarate <=> 3-(4-Hydroxyphenyl)pyruvate + L-Glutamate (R00734, EC 2.6.1.1). Catalysed by aspartate aminotransferase: Shew185_2282.
- 2-Oxoglutarate => Succinyl-CoA. 2-Oxoglutarate + CoA + NAD+ <=> Succinyl-CoA + CO2 + NADH + H+ (R08549, EC 1.2.1.105). Catalysed by 2-oxoglutarate dehydrogenase E1 component: Shew185_2508; dihydrolipoyl dehydrogenase: Shew185_3932; 2-oxoglutarate dehydrogenase E2 component (dihydrolipoamide succinyltransferase): Shew185_2507.
- 2-Oxoadipate => Glutaryl-CoA. 2-Oxoadipate + CoA + NAD+ <=> Glutaryl-CoA + CO2 + NADH + H+ (R01933, EC 1.2.1.-). Catalysed by dihydrolipoyl dehydrogenase: Shew185_3932; 2-oxoglutarate dehydrogenase E2 component (dihydrolipoamide succinyltransferase): Shew185_2507.
- Pyruvate => Acetyl-CoA. Pyruvate + CoA + NAD+ <=> Acetyl-CoA + CO2 + NADH + H+ (R00209, EC 1.2.1.104). Catalysed by pyruvate dehydrogenase E1 component: Shew185_3934; dihydrolipoyl dehydrogenase: Shew185_3932; pyruvate dehydrogenase E2 component (dihydrolipoyllysine-residue acetyltransferase): Shew185_3933.
- 3-Methyl-2-oxobutanoic acid => 2-Methylpropanoyl-CoA. 3-Methyl-2-oxobutanoic acid + CoA + NAD+ <=> 2-Methylpropanoyl-CoA + CO2 + NADH + H+ (R01210, EC 1.2.1.25). Catalysed by 2-oxoisovalerate dehydrogenase E1 component subunit alpha: Shew185_2149; 2-oxoisovalerate dehydrogenase E1 component subunit beta: Shew185_2150; dihydrolipoyl dehydrogenase: Shew185_3932; 2-oxoisovalerate dehydrogenase E2 component (dihydrolipoyl transacylase): Shew185_2151.
- 2-Oxobutanoate <=> (S)-2-Aminobutanoate. (S)-2-Aminobutanoate + 2-Oxoglutarate <=> 2-Oxobutanoate + L-Glutamate (R10991, EC 2.6.1.42). Catalysed by branched-chain amino acid aminotransferase: Shew185_4027.
- (S)-3-Methyl-2-oxopentanoic acid => (S)-2-Methylbutanoyl-CoA. (S)-3-Methyl-2-oxopentanoic acid + CoA + NAD+ <=> (S)-2-Methylbutanoyl-CoA + CO2 + NADH + H+ (R03171, EC 1.2.1.25). Catalysed by 2-oxoisovalerate dehydrogenase E1 component subunit alpha: Shew185_2149; 2-oxoisovalerate dehydrogenase E1 component subunit beta: Shew185_2150; dihydrolipoyl dehydrogenase: Shew185_3932; 2-oxoisovalerate dehydrogenase E2 component (dihydrolipoyl transacylase): Shew185_2151.
- Oxaloacetate <=> L-Aspartate. L-Aspartate + 2-Oxoglutarate <=> Oxaloacetate + L-Glutamate (R00355, EC 2.6.1.1). Catalysed by aspartate aminotransferase: Shew185_2282.
- alpha-Isopropylmalate => (2R,3S)-3-Isopropylmalate. (2R,3S)-3-Isopropylmalate <=> alpha-Isopropylmalate (R10170, EC 4.2.1.33). Catalysed by 3-isopropylmalate/(R)-2-methylmalate dehydratase large subunit: Shew185_0387; 3-isopropylmalate/(R)-2-methylmalate dehydratase small subunit: Shew185_0388.
- (2R,3S)-3-Isopropylmalate => 4-Methyl-2-oxopentanoate. (2R,3S)-3-Isopropylmalate + NAD+ <=> 4-Methyl-2-oxopentanoate + CO2 + NADH + H+ (R10052, EC 1.1.1.85). Catalysed by 3-isopropylmalate dehydrogenase: Shew185_0386.
- 4-Methyl-2-oxopentanoate <=> L-Leucine. L-Leucine + 2-Oxoglutarate <=> 4-Methyl-2-oxopentanoate + L-Glutamate (R01090, EC 2.6.1.42). Catalysed by branched-chain amino acid aminotransferase: Shew185_4027.
- 4-Methyl-2-oxopentanoate => 3-Methylbutanoyl-CoA. 4-Methyl-2-oxopentanoate + CoA + NAD+ <=> 3-Methylbutanoyl-CoA + CO2 + NADH + H+ (R01651, EC 1.2.1.25). Catalysed by 2-oxoisovalerate dehydrogenase E1 component subunit alpha: Shew185_2149; 2-oxoisovalerate dehydrogenase E1 component subunit beta: Shew185_2150; dihydrolipoyl dehydrogenase: Shew185_3932; 2-oxoisovalerate dehydrogenase E2 component (dihydrolipoyl transacylase): Shew185_2151.
- L-Alanine <=> Pyruvate. L-Alanine + Glyoxylate <=> Pyruvate + Glycine (R00369, EC 2.6.1.44). Catalysed by alanine-glyoxylate transaminase / serine-glyoxylate transaminase / serine-pyruvate transaminase: Shew185_4005.
- 2-(2'-Methylthio)ethylmalic acid <=> 3-(2'-Methylthio)ethylmalic acid (R08620, EC 4.2.1.170). Catalysed by 3-isopropylmalate/(R)-2-methylmalate dehydratase large subunit: Shew185_0387.
- Links 2-Oxo-5-methylthiopentanoic acid and Homomethionine. 2-Oxo-5-methylthiopentanoic acid + L-Amino acid <=> Homomethionine + 2-Oxo acid (R08622, EC 2.6.1.-). Catalysed by branched-chain amino acid aminotransferase: Shew185_4027.
- 2-(3'-Methylthio)propylmalic acid <=> 3-(3'-Methylthio)propylmalic acid (R08624, EC 4.2.1.170). Catalysed by 3-isopropylmalate/(R)-2-methylmalate dehydratase large subunit: Shew185_0387.
- Links 2-Oxo-6-methylthiohexanoic acid and Dihomomethionine. 2-Oxo-6-methylthiohexanoic acid + L-Amino acid <=> Dihomomethionine + 2-Oxo acid (R08626, EC 2.6.1.-). Catalysed by branched-chain amino acid aminotransferase: Shew185_4027.
- 2-(4'-Methylthio)butylmalic acid <=> 3-(4'-Methylthio)butylmalic acid (R08628, EC 4.2.1.170). Catalysed by 3-isopropylmalate/(R)-2-methylmalate dehydratase large subunit: Shew185_0387.
- 2-(5'-Methylthio)pentylmalic acid <=> 3-(5'-Methylthio)pentylmalic acid (R08634, EC 4.2.1.170). Catalysed by 3-isopropylmalate/(R)-2-methylmalate dehydratase large subunit: Shew185_0387.
- 2-(6'-Methylthio)hexylmalic acid <=> 3-(6'-Methylthio)hexylmalic acid (R08641, EC 4.2.1.170). Catalysed by 3-isopropylmalate/(R)-2-methylmalate dehydratase large subunit: Shew185_0387.
- 2-(7'-Methylthio)heptylmalic acid <=> 3-(7'-Methylthio)heptylmalic acid (R08645, EC 4.2.1.170). Catalysed by 3-isopropylmalate/(R)-2-methylmalate dehydratase large subunit: Shew185_0387.

## Modules complete in this genome
- Valine/isoleucine biosynthesis, pyruvate => valine / 2-oxobutanoate => isoleucine (M00019)
- Citrate cycle, first carbon oxidation, oxaloacetate => 2-oxoglutarate (M00010)
- Citrate cycle, second carbon oxidation, 2-oxoglutarate => oxaloacetate (M00011)
- Leucine biosynthesis, 2-oxoisovalerate => 2-oxoisocaproate (M00432)
- Pyruvate oxidation, pyruvate => acetyl-CoA (M00307)
